A KEGG organism pathway
Organism: Rhodococcus sp. RCBS9 (Prokaryotes > Bacteria > Actinomycetota > Rhodococcus)
Projected from a reference pathway through KEGG orthologs, so not all of it need apply to this organism.
Only part of this genome's gene assignments is listed here.

Genes:
* ligA (P0M12_23910): DNA ligase (NAD+) [K01972; EC 6.5.1.2]
* dnaB (P0M12_11315): replicative DNA helicase [K02314; EC 5.6.2.3]
* dnaG (P0M12_00450): DNA primase [K02316; EC 2.7.7.101]
* polA (P0M12_28330): DNA polymerase I [K02335; EC 2.7.7.7]
* dnaE (P0M12_29150): DNA polymerase III subunit alpha [K02337; EC 2.7.7.7]
* dnaN (P0M12_12210): DNA polymerase III subunit beta [K02338; EC 2.7.7.7]
* P0M12_29780: bifunctional RNase H/acid phosphatase [K22316; EC 3.1.26.4, 3.1.3.73]

The pathway described above: DNA replication - Rhodococcus sp. RCBS9
KEGG pathway rhrc03030
Class: Genetic Information Processing > Replication and repair
